One subsystem of AGORA2 Staphylococcus aureus A9765, a genome-scale metabolic model of Staphylococcus aureus A9765, version 2.01: 18 reactions and 3 genes.

- L-alanyl-L-aspartate + H2O <=> L-alanine + L-aspartate in the cytosol. Hydrolysis of L-alanyl-L-aspartate (EC 3.4.11.23), encoded by SAPG_RS13075 or SAPG_RS11310 or SAPG_RS14990. MetaNetX MNXR63966.
- L-alanyl-L-glutamine + H2O <=> L-alanine + L-glutamine in the cytosol. Hydrolysis of L-alanyl-L-glutamine (EC 3.4.11.23), encoded by SAPG_RS13075 or SAPG_RS11310 or SAPG_RS14990. MetaNetX MNXR63967.
- L-alanyl-L-glutamate + H2O <=> L-alanine + L-glutamate in the cytosol. Hydrolysis of L-alanyl-L-glutamate (EC 3.4.11.23), encoded by SAPG_RS13075 or SAPG_RS11310 or SAPG_RS14990. MetaNetX MNXR46338.
- L-alanylglycine + H2O <=> L-alanine + Glycine in the cytosol. Hydrolysis of L-alanylglycine (EC 3.4.11.23), encoded by SAPG_RS13075 or SAPG_RS11310 or SAPG_RS14990. MetaNetX MNXR63968.
- L-alanyl-L-histidine + H2O <=> L-alanine + L-histidine in the cytosol. Hydrolysis of L-alanyl-L-histidine (EC 3.4.11.23), encoded by SAPG_RS13075 or SAPG_RS11310 or SAPG_RS14990. MetaNetX MNXR63969.
- L-alanyl-L-leucine + H2O <=> L-alanine + L-leucine in the cytosol. Hydrolysis of L-alanyl-L-leucine (EC 3.4.11.23), encoded by SAPG_RS13075 or SAPG_RS11310 or SAPG_RS14990. MetaNetX MNXR14387.
- L-alanyl-L-threonine + H2O <=> L-alanine + L-threonine in the cytosol. Hydrolysis of L-alanyl-L-threonine (EC 3.4.11.23), encoded by SAPG_RS13075 or SAPG_RS11310 or SAPG_RS14990. MetaNetX MNXR80879.
- H2O + L-methionyl-L-alanine <=> L-alanine + L-methionine in the cytosol. Hydrolysis of L-methionyl-L-alanine (EC 3.4.11.23), encoded by SAPG_RS13075 or SAPG_RS11310 or SAPG_RS14990. MetaNetX MNXR80876.
- Glycyl-L-methionine + H2O <=> Glycine + L-methionine in the cytosol. Hydrolysis of Glycyl-L-methionine (EC 3.4.11.23), encoded by SAPG_RS13075 or SAPG_RS11310 or SAPG_RS14990. MetaNetX MNXR63965.
- Glycyl-L-asparagine + H2O <=> L-asparagine + Glycine in the cytosol. Hydrolysis of Glycyl-L-asparagine (EC 3.4.11.23), encoded by SAPG_RS13075 or SAPG_RS11310 or SAPG_RS14990. MetaNetX MNXR63971.
- Glycyl-L-aspartate + H2O <=> L-aspartate + Glycine in the cytosol. Hydrolysis of Glycyl-L-aspartate (EC 3.4.11.23), encoded by SAPG_RS13075 or SAPG_RS11310 or SAPG_RS14990. MetaNetX MNXR63975.
- Glycyl-L-glutamine + H2O <=> L-glutamine + Glycine in the cytosol. Hydrolysis of Glycyl-L-glutamine (EC 3.4.11.23), encoded by SAPG_RS13075 or SAPG_RS11310 or SAPG_RS14990. MetaNetX MNXR63972.
- Glycyl-L-glutamate + H2O <=> L-glutamate + Glycine in the cytosol. Hydrolysis of Glycyl-L-glutamate (EC 3.4.11.23), encoded by SAPG_RS13075 or SAPG_RS11310 or SAPG_RS14990. MetaNetX MNXR63973.
- Glycylleucine + H2O <=> Glycine + L-leucine in the cytosol. Hydrolysis of Glycylleucine (EC 3.4.11.2), encoded by SAPG_RS13075 or SAPG_RS11310 or SAPG_RS14990. MetaNetX MNXR100349.
- Glycylphenylalanine + H2O <=> Glycine + L-phenylalanine in the cytosol. Hydrolysis of Glycylphenylalanine (EC 3.4.11.2), encoded by SAPG_RS13075 or SAPG_RS11310 or SAPG_RS14990. MetaNetX MNXR100357.
- Glycylproline + H2O <=> Glycine + L-proline in the cytosol. Hydrolysis of Prolylglycine (EC 3.4.13.18), encoded by SAPG_RS13075 or SAPG_RS11310 or SAPG_RS14990. MetaNetX MNXR100360.
- Glycyl-L-tyrosine + H2O <=> Glycine + L-tyrosine in the cytosol. Hydrolysis of Glycyl-L-tyrosine (EC 3.4.11.23), encoded by SAPG_RS13075 or SAPG_RS11310 or SAPG_RS14990. MetaNetX MNXR29607.
- Gly-Cys + H2O => L-cysteine + Glycine in the cytosol. Gly-Cys aminopeptidase, encoded by SAPG_RS13075 or SAPG_RS11310 or SAPG_RS14990. MetaNetX MNXR29604.

Subsystem: Peptide metabolism